Generic genome-scale metabolic model of Homo sapiens (saracardoso/Metabolic_Models): Beta oxidation of poly-unsaturated fatty acids (mitochondrial)
Organism: Homo sapiens
22 reactions and 11 genes.

- 3-oxo-10(R)-hydroxy-octadeca-(6E,8E,12Z)-trienoate + CoA → 8(R)-hydroxy-hexadeca-(4E,6E,10Z)-trienoate + acetyl-CoA in the mitochondria. HMR_1174 (EC 2.3.1.16, 1.1.1.211), encoded by HADHA and HADHB and ACAA2. PMID 11356170.
- 8(R)-hydroxy-hexadeca-(4E,6E,10Z)-trienoate + O2 → 8(R)-hydroxy-hexadeca-(2E,4E,6E,10Z)-tetraenoate + H2O2 in the mitochondria. HMR_1175 (EC 1.3.3.6), encoded by ACOX3 or ACOX1. PMID 11356170.
- 8(R)-hydroxy-hexadeca-(2E,4E,6E,10Z)-tetraenoate + H+ + NADPH → 8(R)-hydroxy-hexadeca-(2E,6E,10Z)-trienoate + NADP+ in the mitochondria. HMR_1176 (EC 1.3.1.34), encoded by DECR1 or DECR2. PMID 11356170.
- 8(R)-hydroxy-hexadeca-(2E,6E,10Z)-trienoate + H2O → 3(S),8(R)-dihydroxy-(6E,10Z)-hexadecadienoate in the mitochondria. HMR_1177 (EC 4.2.1.17), encoded by HADHA and EHHADH and ECHS1. PMID 11356170.
- 3(S),8(R)-dihydroxy-(6E,10Z)-hexadecadienoate + NAD+ → 3-oxo-8(R)-hydroxy-hexadeca-(6E,10Z)-dienoate + H+ + NADH in the mitochondria. HMR_1178 (EC 1.1.1.35, 1.1.1.211), encoded by HSD17B10 and HADHA and HADH. PMID 11356170.
- 3-oxo-8(R)-hydroxy-hexadeca-(6E,10Z)-dienoate + CoA → 6(R)-hydroxy-tetradeca-(4E,8Z)-dienoate + acetyl-CoA in the mitochondria. HMR_1179 (EC 2.3.1.16, 1.1.1.211), encoded by HADHA and HADHB and ACAA2. PMID 11356170.
- 6(R)-hydroxy-tetradeca-(4E,8Z)-dienoate + O2 → 6(R)-hydroxy-tetradeca-(2E,4E,8Z)-trienoate + H2O2 in the mitochondria. HMR_1180 (EC 1.3.3.6), encoded by ACOX3 or ACOX1. PMID 11356170.
- 6(R)-hydroxy-tetradeca-(2E,4E,8Z)-trienoate + H+ + NADPH ⇌ 6(R)-hydroxy-tetradeca-(2E,8Z)-dienoate + NADP+ in the mitochondria. HMR_1181 (EC 1.3.1.34), encoded by DECR1 or DECR2. PMID 11356170.
- 6(R)-hydroxy-tetradeca-(2E,8Z)-dienoate + H2O → 3(S),6(R)-dihydroxy-tetradec-(8Z)-enoate in the mitochondria. HMR_1182 (EC 4.2.1.17), encoded by HADHA and EHHADH and ECHS1. PMID 11356170.
- 3(S),6(R)-dihydroxy-tetradec-(8Z)-enoate + NAD+ → 3-oxo-6(R)-hydroxy-tetradec-8-cis-enoate + H+ + NADH in the mitochondria. HMR_1183 (EC 1.1.1.35, 1.1.1.211), encoded by HSD17B10 and HADHA and HADH. PMID 11356170.
- 3-oxo-6(R)-hydroxy-tetradec-8-cis-enoate + CoA → 4(R)-hydroxy-dodec-(6Z)-enoate + acetyl-CoA in the mitochondria. HMR_1184 (EC 2.3.1.16, 1.1.1.211), encoded by HADHA and HADHB and ACAA2. PMID 11356170.
- 3-oxo-8(S)-hydroxy-hexadeca-(6E,10Z)-dienoate + CoA ⇌ 6(S)-hydroxy-tetradeca-(4E,8Z)-dienoate + acetyl-CoA in the mitochondria. HMR_1221 (EC 2.3.1.16, 1.1.1.211), encoded by HADHA and HADHB and ACAA2. PMID 11356170.
- 6(S)-hydroxy-tetradeca-(4E,8Z)-dienoate + O2 → 6(S)-hydroxy-tetradeca-(2E,4E,8Z)-trienoate + H2O2 in the mitochondria. HMR_1223 (EC 1.3.3.6), encoded by ACOX3 or ACOX1. PMID 11356170.
- 6(S)-hydroxy-tetradeca-(2E,4E,8Z)-trienoate + H+ + NADPH ⇌ 6(S)-hydroxy-tetradeca-(2E,8Z)-dienoate + NADP+ in the mitochondria. HMR_1222 (EC 1.3.1.34), encoded by DECR1 or DECR2. PMID 11356170.
- 6(S)-hydroxy-tetradeca-(2E,8Z)-dienoate + H2O → 3(S),6(S)-dihydroxy-tetradec-(8Z)-enoate in the mitochondria. HMR_1224 (EC 4.2.1.17), encoded by HADHA and EHHADH and ECHS1. PMID 11356170.
- 3(S),6(S)-dihydroxy-tetradec-(8Z)-enoate + NAD+ → 3-oxo-6(S)-hydroxy-tetradec-(8Z)-enoate + H+ + NADH in the mitochondria. HMR_1225 (EC 1.1.1.35, 1.1.1.211), encoded by HSD17B10 and HADHA and HADH. PMID 11356170.
- 3-oxo-6(S)-hydroxy-tetradec-(8Z)-enoate + CoA → 4(S)-hydroxy-dodec-(6Z)-enoate + acetyl-CoA in the mitochondria. HMR_1226 (EC 2.3.1.16, 1.1.1.211), encoded by HADHA and HADHB and ACAA2. PMID 11356170.
- 3-oxo-10(S)-hydroxy-octadeca-(6E,8E,12Z)-trienoate + CoA → 8(S)-hydroxy-hexadeca-(4E,6E,10Z)-trienoate + acetyl-CoA in the mitochondria. HMR_1216 (EC 2.3.1.16, 1.1.1.211), encoded by HADHA and HADHB and ACAA2. PMID 11356170.
- 8(S)-hydroxy-hexadeca-(4E,6E,10Z)-trienoate + O2 → 8(S)-hydroxy-hexadeca-(2E,4E,6E,10Z)-tetraenoate + H2O2 in the mitochondria. HMR_1217 (EC 1.3.3.6), encoded by ACOX3 or ACOX1. PMID 11356170.
- 8(S)-hydroxy-hexadeca-(2E,4E,6E,10Z)-tetraenoate + H+ + NADPH → 8(S)-hydroxy-hexadeca-(2E,6E,10Z)-trienoate + NADP+ in the mitochondria. HMR_1218 (EC 1.3.1.34), encoded by DECR1 or DECR2. PMID 11356170.
- 3(S),8(S)-dihydroxy-(6E,10Z)-hexadecadienoate ⇌ 8(S)-hydroxy-hexadeca-(2E,6E,10Z)-trienoate + H2O in the mitochondria. HMR_1219 (EC 4.2.1.17), encoded by HADHA and EHHADH and ECHS1. PMID 11356170.
- 3(S),8(S)-dihydroxy-(6E,10Z)-hexadecadienoate + NAD+ ⇌ 3-oxo-8(S)-hydroxy-hexadeca-(6E,10Z)-dienoate + H+ + NADH in the mitochondria. HMR_1220 (EC 1.1.1.35, 1.1.1.211), encoded by HSD17B10 and HADHA and HADH. PMID 11356170.